# Fatty acid degradation - Haemophilus influenzae 477
KEGG pathway hiw00071
Organism: Haemophilus influenzae 477 (Prokaryotes > Bacteria > other Gammaproteobacteria > Haemophilus)
Derived from the reference map by orthology, which does not show that the pathway is active here.
Class: Metabolism > Lipid metabolism

## Reactions
3-Oxohexanoyl-CoA <=> Butanoyl-CoA + Acetyl-CoA. Acetyl-CoA + Butanoyl-CoA <=> CoA + 3-Oxohexanoyl-CoA (R01177, EC 2.3.1.9). Catalysed by acetyl-CoA C-acetyltransferase: thlA (NTHI477_00935).
Acetoacetyl-CoA <=> Acetyl-CoA. 2 Acetyl-CoA <=> CoA + Acetoacetyl-CoA (R00238, EC 2.3.1.9). Catalysed by acetyl-CoA C-acetyltransferase: thlA.
Hexadecanoic acid <=> Palmitoyl-CoA. ATP + Hexadecanoic acid + CoA <=> AMP + Palmitoyl-CoA + Diphosphate (R01280, EC 6.2.1.3). Catalysed by long-chain-fatty-acid---CoA ligase: NTHI477_01029, fadD (NTHI477_01504).
Primary alcohol <=> Aldehyde. Primary alcohol + NAD+ <=> Aldehyde + NADH + H+ (R00623, EC 1.1.1.1). Catalysed by S-(hydroxymethyl)glutathione dehydrogenase / alcohol dehydrogenase: frmA (NTHI477_01216).

## Modules complete in this genome
beta-Oxidation, acyl-CoA synthesis (M00086)
